tarmodelcandida (hongzhonglu/AlphaGEM): Dipeptidases
Organism: an organism or community that the file does not name
12 reactions and 3 genes.

1. Methionine aminopeptidase 2 (MAP 2) (MetAP 2) (EC 3.4.11.18) (Peptidase M) (r_4156)
   H2O + Met-Ala ⇌ L-methionine + L-alanine  (vacuole)
   Genes: Q59LF9 or A0A1D8PMP9
   Note: added after new annotation (PR #142)

2. Vacuolar aminopeptidase 1 (EC 3.4.11.22) (Aminopeptidase yscI) (Leucine aminopeptidase IV) (LAPIV) (Lysosomal aminopeptidase III) (Polypeptidase) (Vacuolar aminopeptidase I) (r_4203)
   H2O + Ala-Gly ⇌ L-alanine + L-glycine  (vacuole)
   Genes: A0A1D8PJE0
   Note: added after new annotation (PR #142)

3. Vacuolar aminopeptidase 1 (EC 3.4.11.22) (Aminopeptidase yscI) (Leucine aminopeptidase IV) (LAPIV) (Lysosomal aminopeptidase III) (Polypeptidase) (Vacuolar aminopeptidase I) (r_4204)
   H2O + Ala-Leu ⇌ L-leucine + L-alanine  (vacuole)
   Genes: A0A1D8PJE0
   Note: added after new annotation (PR #142)

4. dipeptidase (r_4362), EC 3.4.13.18
   H2O + Gly-Met → L-methionine + L-glycine  (vacuole)
   Note: added after the Biolog update (PR #149); rhea:37323;Gly-Met_N Source

5. dipeptidase (r_4386), EC 3.4.13.18
   H2O + Ala-Asp → L-aspartate + L-alanine  (vacuole)
   Note: added after the Biolog update (PR #149); rhea:37267;Ala-Asp_N Source

6. L-alanyl-gamma-L-glutamate peptidase (r_4409), EC 3.4.13.18
   H2O + Ala-Glu → L-glutamate + L-alanine  (vacuole)
   Note: added after the Biolog update (PR #149); rhea:29335;Ala-Glu_N Source

7. cytosol nonspecific dipeptidase (r_4414), EC 3.4.13.18
   H2O + Ala-Gln → L-glutamine + L-alanine  (vacuole)
   Note: added after the Biolog update (PR #149); rhea:37275;Ala-Gln_N Source

8. Cytosol non-specific dipeptidase (r_4415), EC 3.4.13.18
   H2O + Ala-His → L-histidine + L-alanine  (vacuole)
   Note: added after the Biolog update (PR #149); rhea:37283;Ala-His_N Source

9. Cytosol non-specific dipeptidase (r_4416), EC 3.4.13.18
   H2O + Ala-Thr → L-alanine + L-threonine  (vacuole)
   Note: added after the Biolog update (PR #149); rhea:37299;Ala-Thr_N Source

10. Cytosol non-specific dipeptidase (r_4417), EC 3.4.13.18
   H2O + Gly-Asn → L-asparagine + L-glycine  (vacuole)
   Note: added after the Biolog update (PR #149); rhea:37307;Gly-Asn_N Source

11. Cytosol non-specific dipeptidase (r_4418), EC 3.4.13.18
   H2O + Gly-Gln → L-glutamine + L-glycine  (vacuole)
   Note: added after the Biolog update (PR #149); rhea:37315;Gly-Gln_N Source

12. cytosol nonspecific dipeptidase (r_4439), EC 3.4.13.18
   H2O + Gly-Glu → L-glutamate + L-glycine  (vacuole)
   Note: added after the Biolog update (PR #149); rhea:36463;Gly-Glu_N Source